Microbial metabolism in diverse environments - Diaphorobacter sp. JS3051
KEGG pathway dis01120
Organism: Diaphorobacter sp. JS3051 (Prokaryotes > Bacteria > Betaproteobacteria > Diaphorobacter)
Derived from the reference map by orthology, which does not show that the pathway is active here.
Only part of this genome's gene assignments is listed here.
Class: Pathway map

[Pentose phosphate pathway, non-oxidative phase, fructose-6P => ribose-5P (module M00007, complete in this genome)]
(1) D-Fructose 6-phosphate + D-Glyceraldehyde 3-phosphate <=> D-Erythrose 4-phosphate + D-Xylulose 5-phosphate (R01067, EC 2.2.1.1). Catalysed by transketolase: tkt (I3K84_14345).
(2) D-Erythrose 4-phosphate + D-Fructose 6-phosphate <=> Sedoheptulose 7-phosphate + D-Glyceraldehyde 3-phosphate. Sedoheptulose 7-phosphate + D-Glyceraldehyde 3-phosphate <=> D-Erythrose 4-phosphate + D-Fructose 6-phosphate (R08575, EC 2.2.1.2). Catalysed by transaldolase: tal (I3K84_09530).
(3) Sedoheptulose 7-phosphate + D-Glyceraldehyde 3-phosphate <=> D-Ribose 5-phosphate + D-Xylulose 5-phosphate (R01641, EC 2.2.1.1). Catalysed by transketolase: tkt.
(4) D-Xylulose 5-phosphate <=> D-Ribulose 5-phosphate. D-Ribulose 5-phosphate <=> D-Xylulose 5-phosphate (R01529, EC 5.1.3.1). Catalysed by ribulose-phosphate 3-epimerase: rpe (I3K84_11225).
(5) D-Ribulose 5-phosphate <=> D-Ribose 5-phosphate. D-Ribose 5-phosphate <=> D-Ribulose 5-phosphate (R01056, EC 5.3.1.6). Catalysed by ribose 5-phosphate isomerase A: rpiA (I3K84_03400).

[Methylcitrate cycle (module M00982, complete in this genome)]
(1) Oxaloacetate + Propanoyl-CoA <=> 2-Methylcitrate. 2-Methylcitrate + CoA <=> Propanoyl-CoA + Oxaloacetate + H2O (R00931, EC 2.3.3.5). Catalysed by 2-methylcitrate synthase: prpC (I3K84_02210).
(2) 2-Methylcitrate <=> 2-Methyl-trans-aconitate. 2-Methylcitrate <=> 2-Methyl-trans-aconitate + H2O (R11263, EC 4.2.1.117). Catalysed by 2-methylcitrate dehydratase (2-methyl-trans-aconitate forming): acnD (I3K84_02205).
(3) 2-Methyl-trans-aconitate <=> (Z)-But-2-ene-1,2,3-tricarboxylate (R11264, EC 5.3.3.-). Catalysed by 2-methylaconitate isomerase: prpF (I3K84_02200).
(4) (Z)-But-2-ene-1,2,3-tricarboxylate <=> (2S,3R)-3-Hydroxybutane-1,2,3-tricarboxylate. (2S,3R)-3-Hydroxybutane-1,2,3-tricarboxylate <=> (Z)-But-2-ene-1,2,3-tricarboxylate + H2O (R04425, EC 4.2.1.99). Catalysed by aconitate hydratase 2 / 2-methylisocitrate dehydratase: acnB (I3K84_01650).
(5) (2S,3R)-3-Hydroxybutane-1,2,3-tricarboxylate <=> Succinate. (2S,3R)-3-Hydroxybutane-1,2,3-tricarboxylate <=> Pyruvate + Succinate (R00409, EC 4.1.3.30). Catalysed by isocitrate/methylisocitrate lyase: aceA (I3K84_05650).
(6) Succinate <=> Fumarate. Quinone + Succinate <=> Hydroquinone + Fumarate (R02164, EC 1.3.5.1). Catalysed by succinate dehydrogenase cytochrome b subunit: sdhC (I3K84_01620); succinate dehydrogenase membrane anchor subunit: sdhD (I3K84_01615).
(7) Fumarate <=> (S)-Malate. (S)-Malate <=> Fumarate + H2O (R01082, EC 4.2.1.2). Catalysed by fumarate hydratase, class II: fumC (I3K84_17800).
(8) (S)-Malate <=> Oxaloacetate. Reaction R00342 or R00361.

[Assimilatory nitrate reduction, nitrate => ammonia (module M00531, complete in this genome)]
(1) Nitrate <=> Nitrite. Nitrite + Acceptor + H2O <=> Nitrate + Reduced acceptor (R00798, EC 1.7.99.-). Catalysed by nitrate reductase / nitrite oxidoreductase, beta subunit: narH (I3K84_10840); nitrate reductase gamma subunit: narI (I3K84_10830).
(2) Nitrite <=> Ammonia. Ammonia + 3 NAD+ + 2 H2O <=> Nitrite + 3 NADH + 3 H+ (R00787, EC 1.7.1.4). Catalysed by nitrite reductase [NAD(P)H] small subunit: nirD (I3K84_01385); nitrite reductase [NAD(P)H] large subunit: I3K84_01390. Alternatively: Ammonia + 3 NADP+ + 2 H2O <=> Nitrite + 3 NADPH + 3 H+ (R00789, EC 1.7.1.4). Catalysed by nitrite reductase [NAD(P)H] small subunit: nirD; nitrite reductase [NAD(P)H] large subunit: I3K84_01390.

[Catechol ortho-cleavage, catechol => 3-oxoadipate (module M00568, complete in this genome)]
(1) Catechol <=> cis,cis-Muconate. Reaction R00817.
(2) cis,cis-Muconate <=> (S)-5-Oxo-2,5-dihydrofuran-2-acetate. Reaction R06989.
(3) (S)-5-Oxo-2,5-dihydrofuran-2-acetate <=> 2-Oxo-2,3-dihydrofuran-5-acetate (R06990, EC 5.3.3.4). Catalysed by muconolactone D-isomerase: catC (I3K84_12305).
(4) 2-Oxo-2,3-dihydrofuran-5-acetate <=> 3-Oxoadipate. 2-Oxo-2,3-dihydrofuran-5-acetate + H2O <=> 3-Oxoadipate (R02991, EC 3.1.1.24). Catalysed by 3-oxoadipate enol-lactonase: pcaD (I3K84_16865).

[Pentose phosphate pathway (Pentose phosphate cycle) (module M00004, partly present)]
(1) beta-D-Glucose 6-phosphate <=> D-Glucono-1,5-lactone 6-phosphate. beta-D-Glucose 6-phosphate + NADP+ <=> D-Glucono-1,5-lactone 6-phosphate + NADPH + H+ (R02736, EC 1.1.1.363, 1.1.1.49). Catalysed by glucose-6-phosphate 1-dehydrogenase: zwf (I3K84_09535). Alternatively: beta-D-Glucose 6-phosphate + NAD+ <=> D-Glucono-1,5-lactone 6-phosphate + NADH + H+ (R10907, EC 1.1.1.363). Catalysed by glucose-6-phosphate 1-dehydrogenase: zwf.
(2) D-Glucono-1,5-lactone 6-phosphate <=> 6-Phospho-D-gluconate. Reaction R02035.
(3) 6-Phospho-D-gluconate <=> D-Ribulose 5-phosphate. Reaction R01528 or R10221.
(4) D-Ribulose 5-phosphate <=> D-Xylulose 5-phosphate. Reaction R01529 (rpe), as in step 4 of module M00007.
(5) From the product of step 3: D-Ribulose 5-phosphate <=> D-Ribose 5-phosphate. Reaction R01056 (rpiA), as in step 5 of module M00007.
(6) D-Ribose 5-phosphate + D-Xylulose 5-phosphate <=> Sedoheptulose 7-phosphate + D-Glyceraldehyde 3-phosphate. Reaction R01641 (tkt), as in step 3 of module M00007.
(7) Sedoheptulose 7-phosphate + D-Glyceraldehyde 3-phosphate <=> D-Erythrose 4-phosphate + D-Fructose 6-phosphate. Reaction R08575 (tal), as in step 2 of module M00007.
(8) D-Erythrose 4-phosphate + D-Xylulose 5-phosphate <=> D-Fructose 6-phosphate + D-Glyceraldehyde 3-phosphate. Reaction R01067 (tkt), as in step 1 of module M00007.
(9) D-Fructose 6-phosphate <=> alpha-D-Glucose 6-phosphate. alpha-D-Glucose 6-phosphate <=> D-Fructose 6-phosphate (R13199, EC 5.3.1.9). Catalysed by glucose-6-phosphate isomerase: pgi (I3K84_09525).
(10) alpha-D-Glucose 6-phosphate <=> beta-D-Glucose 6-phosphate (R02739, EC 5.3.1.9). Catalysed by glucose-6-phosphate isomerase: pgi.

[Further reactions]
  Acetyl-CoA <=> Malonyl-CoA. ATP + Acetyl-CoA + HCO3- <=> ADP + Orthophosphate + Malonyl-CoA (R00742, EC 6.4.1.2). Catalysed by acetyl-CoA carboxylase, biotin carboxylase subunit: accC (I3K84_16400); acetyl-CoA carboxylase biotin carboxyl carrier protein: I3K84_16395.
  (R)-Methylmalonyl-CoA <=> Succinyl-CoA (R00833, EC 5.4.99.2). Catalysed by methylmalonyl-CoA mutase: scpA (I3K84_03730).
  (S)-3-Hydroxybutanoyl-CoA <=> Acetoacetyl-CoA. (S)-3-Hydroxybutanoyl-CoA + NAD+ <=> Acetoacetyl-CoA + NADH + H+ (R01975, EC 1.1.1.35). Catalysed by 3-hydroxyacyl-CoA dehydrogenase: I3K84_15535.
  Acetoacetyl-CoA <=> Acetyl-CoA. 2 Acetyl-CoA <=> CoA + Acetoacetyl-CoA (R00238, EC 2.3.1.9). Catalysed by acetyl-CoA C-acetyltransferase: I3K84_15340.
  2-Hydroxymuconate semialdehyde <=> 2-Hydroxymuconate. 2-Hydroxymuconate semialdehyde + NAD+ + H2O <=> 2-Hydroxymuconate + NADH + H+ (R02762, EC 1.2.1.85). Catalysed by aminomuconate-semialdehyde/2-hydroxymuconate-6-semialdehyde dehydrogenase: I3K84_11930.
  gamma-Oxalocrotonate <=> 2-Hydroxy-2,4-pentadienoate. gamma-Oxalocrotonate <=> 2-Hydroxy-2,4-pentadienoate + CO2 (R02602, EC 4.1.1.77). Catalysed by 2-oxo-3-hexenedioate decarboxylase: dmpH (I3K84_11910).
  2-Hydroxy-2,4-pentadienoate <=> 4-Hydroxy-2-oxopentanoate. 2-Hydroxy-2,4-pentadienoate + H2O <=> 4-Hydroxy-2-oxopentanoate (R02601, EC 4.2.1.80). Catalysed by 2-oxopent-4-enoate/cis-2-oxohex-4-enoate hydratase: dmpE (I3K84_11925).
  4-Hydroxy-2-oxopentanoate <=> Pyruvate + Acetaldehyde. Acetaldehyde + Pyruvate <=> 4-Hydroxy-2-oxopentanoate (R00750, EC 4.1.3.39). Catalysed by 4-hydroxy-2-oxovalerate/4-hydroxy-2-oxohexanoate aldolase: dmpG (I3K84_11915).
  2-Hydroxy-5-methyl-cis,cis-muconic semialdehyde <=> 2-Hydroxy-5-methyl-cis,cis-muconate. 2-Hydroxy-5-methyl-cis,cis-muconic semialdehyde + NAD+ + H2O <=> 2-Hydroxy-5-methyl-cis,cis-muconate + NADH + H+ (R05353, EC 1.2.1.85). Catalysed by aminomuconate-semialdehyde/2-hydroxymuconate-6-semialdehyde dehydrogenase: I3K84_11930.
  2-Oxo-5-methyl-cis-muconate <=> 2-Hydroxy-cis-hex-2,4-dienoate. 2-Oxo-5-methyl-cis-muconate <=> 2-Hydroxy-cis-hex-2,4-dienoate + CO2 (R05374, EC 4.1.1.77). Catalysed by 2-oxo-3-hexenedioate decarboxylase: dmpH.
  2-Hydroxy-cis-hex-2,4-dienoate <=> 4-Hydroxy-2-oxohexanoic acid. 2-Hydroxy-cis-hex-2,4-dienoate + H2O <=> 4-Hydroxy-2-oxohexanoic acid (R05864, EC 4.2.1.132). Catalysed by 2-oxopent-4-enoate/cis-2-oxohex-4-enoate hydratase: dmpE.
  4-Hydroxy-2-oxohexanoic acid <=> Pyruvate + Propanal. Propanal + Pyruvate <=> 4-Hydroxy-2-oxohexanoic acid (R05298, EC 4.1.3.43). Catalysed by 4-hydroxy-2-oxovalerate/4-hydroxy-2-oxohexanoate aldolase: dmpG.
  Phosphoenolpyruvate <=> Oxaloacetate. Orthophosphate + Oxaloacetate <=> H2O + Phosphoenolpyruvate + CO2 (R00345, EC 4.1.1.31). Catalysed by phosphoenolpyruvate carboxylase: ppc (I3K84_00560).
  Succinate <=> Succinyl-CoA. ATP + Succinate + CoA <=> ADP + Orthophosphate + Succinyl-CoA (R00405, EC 6.2.1.5). Catalysed by succinyl-CoA synthetase alpha subunit: sucD (I3K84_13875); succinyl-CoA synthetase beta subunit: sucC (I3K84_13870).
  Isocitrate <=> cis-Aconitate. Isocitrate <=> cis-Aconitate + H2O (R01900, EC 4.2.1.3). Catalysed by aconitate hydratase 2 / 2-methylisocitrate dehydratase: acnB.
  cis-Aconitate <=> Citrate. Citrate <=> cis-Aconitate + H2O (R01325, EC 4.2.1.3). Catalysed by aconitate hydratase 2 / 2-methylisocitrate dehydratase: acnB.
  Oxaloacetate + Acetyl-CoA <=> Citrate. Citrate + CoA <=> Acetyl-CoA + H2O + Oxaloacetate (R00351, EC 2.3.3.5). Catalysed by 2-methylcitrate synthase: prpC.
  2-Oxoglutarate <=> L-Glutamate. L-Glutamate + NADP+ + H2O <=> 2-Oxoglutarate + Ammonia + NADPH + H+ (R00248, EC 1.4.1.4). Catalysed by glutamate dehydrogenase (NADP+): gdhA (I3K84_17395).
  3-Phospho-D-glyceroyl phosphate <=> D-Glyceraldehyde 3-phosphate. D-Glyceraldehyde 3-phosphate + Orthophosphate + NAD+ <=> 3-Phospho-D-glyceroyl phosphate + NADH + H+ (R01061, EC 1.2.1.12). Catalysed by glyceraldehyde 3-phosphate dehydrogenase (phosphorylating): gap (I3K84_14340).
  2-Phospho-D-glycerate <=> Phosphoenolpyruvate. 2-Phospho-D-glycerate <=> Phosphoenolpyruvate + H2O (R00658, EC 4.2.1.11). Catalysed by enolase 1/2/3: eno (I3K84_17495).
  3-Oxoadipyl-CoA <=> Succinyl-CoA. Succinyl-CoA + Acetyl-CoA <=> CoA + 3-Oxoadipyl-CoA (R00829, EC 2.3.1.174). Catalysed by 3-oxoadipyl-CoA thiolase: pcaF (I3K84_16860).
  Acetate <=> Acetyl-CoA. ATP + Acetate + CoA <=> AMP + Diphosphate + Acetyl-CoA (R00235, EC 6.2.1.1). Catalysed by acetyl-CoA synthetase: acs (I3K84_17840).
  10-Formyltetrahydrofolate <=> 5,10-Methenyltetrahydrofolate. 5,10-Methenyltetrahydrofolate + H2O <=> 10-Formyltetrahydrofolate + H+ (R01655, EC 3.5.4.9). Catalysed by methylenetetrahydrofolate dehydrogenase (NADP+) / methenyltetrahydrofolate cyclohydrolase: folD (I3K84_03415).
  5,10-Methenyltetrahydrofolate <=> 5,10-Methylenetetrahydrofolate. 5,10-Methylenetetrahydrofolate + NADP+ <=> 5,10-Methenyltetrahydrofolate + NADPH (R01220, EC 1.5.1.5). Catalysed by methylenetetrahydrofolate dehydrogenase (NADP+) / methenyltetrahydrofolate cyclohydrolase: folD.
  5,10-Methylenetetrahydrofolate <=> 5-Methyltetrahydrofolate. 5-Methyltetrahydrofolate + NAD+ <=> 5,10-Methylenetetrahydrofolate + NADH + H+ (R07168, EC 1.5.1.54). Catalysed by methylenetetrahydrofolate reductase (NADH): metF (I3K84_09925).
  4-Phospho-L-aspartate <=> L-Aspartate 4-semialdehyde. L-Aspartate 4-semialdehyde + Orthophosphate + NADP+ <=> 4-Phospho-L-aspartate + NADPH + H+ (R02291, EC 1.2.1.11). Catalysed by aspartate-semialdehyde dehydrogenase: asd (I3K84_19450).
  2-Dehydro-3-deoxy-6-phospho-D-gluconate <=> Pyruvate + D-Glyceraldehyde 3-phosphate. 2-Dehydro-3-deoxy-6-phospho-D-gluconate <=> D-Glyceraldehyde 3-phosphate + Pyruvate (R05605, EC 4.1.2.14). Catalysed by 2-dehydro-3-deoxyphosphogluconate aldolase / (4S)-4-hydroxy-2-oxoglutarate aldolase: eda (I3K84_03690).
  Sulfate <=> Adenylyl sulfate. ATP + Sulfate <=> Diphosphate + Adenylyl sulfate (R00529, EC 2.7.7.4). Catalysed by sulfate adenylyltransferase subunit 2: cysD (I3K84_02925).
  Nitrate <=> Nitrite. Nitrate + Hydroquinone <=> Nitrite + Quinone + H2O (R09497, EC 1.7.5.1). Catalysed by nitrate reductase / nitrite oxidoreductase, beta subunit: narH; nitrate reductase gamma subunit: narI.
  Nitrous oxide <=> Nitrogen. Nitrogen + 2 Ferricytochrome c + H2O <=> Nitrous oxide + 2 Ferrocytochrome c + 2 H+ (R02804, EC 1.7.2.4). Catalysed by nitrous-oxide reductase: I3K84_18220.
  Glycolate <=> Glyoxylate. Glycolate + Oxygen <=> Glyoxylate + Hydrogen peroxide (R00475, EC 1.1.3.15). Catalysed by glycolate dehydrogenase FAD-binding subunit: glcE (I3K84_12180); glycolate dehydrogenase iron-sulfur subunit: glcF (I3K84_12170).
  Glycolate <=> Glyoxylate. Glycolate + Acceptor <=> Glyoxylate + Reduced acceptor (R00476, EC 1.1.99.14). Catalysed by glycolate dehydrogenase FAD-binding subunit: glcE; glycolate dehydrogenase iron-sulfur subunit: glcF.
  Pyruvate <=> Phosphoenolpyruvate. ATP + Pyruvate <=> ADP + Phosphoenolpyruvate (R00200, EC 2.7.1.40). Catalysed by pyruvate kinase: pyk (I3K84_14365).
  Pyruvate <=> Acetyl-CoA. Pyruvate + CoA + NAD+ <=> Acetyl-CoA + CO2 + NADH + H+ (R00209, EC 1.2.1.104). Catalysed by pyruvate dehydrogenase E1 component: mdeB (I3K84_02115), aceE (I3K84_03430); dihydrolipoyl dehydrogenase: lpdA (I3K84_03440); pyruvate dehydrogenase E2 component (dihydrolipoyllysine-residue acetyltransferase): aceF (I3K84_03435).
  Pyruvate + Succinate semialdehyde <=> 2,4-Dihydroxyhept-2-enedioate. Succinate semialdehyde + Pyruvate <=> 2,4-Dihydroxyhept-2-enedioate (R01647, EC 4.1.2.52). Catalysed by 4-hydroxy-2-oxoheptanedioate aldolase: I3K84_15635.
  Oxaloacetate <=> Phosphoenolpyruvate. GTP + Oxaloacetate <=> GDP + Phosphoenolpyruvate + CO2 (R00431, EC 4.1.1.32). Catalysed by phosphoenolpyruvate carboxykinase (GTP): I3K84_12670.
  Oxaloacetate <=> Phosphoenolpyruvate. ITP + Oxaloacetate <=> IDP + Phosphoenolpyruvate + CO2 (R00726, EC 4.1.1.32). Catalysed by phosphoenolpyruvate carboxykinase (GTP): I3K84_12670.
  2-Oxoglutarate <=> Succinyl-CoA. 2-Oxoglutarate + CoA + NAD+ <=> Succinyl-CoA + CO2 + NADH + H+ (R08549, EC 1.2.1.105). Catalysed by dihydrolipoyl dehydrogenase: lpdA; 2-oxoglutarate dehydrogenase E2 component (dihydrolipoamide succinyltransferase): odhB (I3K84_03055).
  (S)-4-Amino-5-oxopentanoate <=> 5-Aminolevulinate. 5-Aminolevulinate <=> (S)-4-Amino-5-oxopentanoate (R02272, EC 5.4.3.8). Catalysed by glutamate-1-semialdehyde 2,1-aminomutase: hemL (I3K84_16690).
  5-Aminolevulinate <=> Porphobilinogen. 2 5-Aminolevulinate <=> Porphobilinogen + 2 H2O (R00036, EC 4.2.1.24). Catalysed by porphobilinogen synthase: hemB (I3K84_11700).
  Porphobilinogen <=> Hydroxymethylbilane. 4 Porphobilinogen + H2O <=> Hydroxymethylbilane + 4 Ammonia (R00084, EC 2.5.1.61). Catalysed by hydroxymethylbilane synthase: hemC (I3K84_00555).
  Uroporphyrinogen III <=> Precorrin 2. 2 S-Adenosyl-L-methionine + Uroporphyrinogen III <=> 2 S-Adenosyl-L-homocysteine + Precorrin 2 (R03194, EC 2.1.1.107). Catalysed by uroporphyrin-III C-methyltransferase: cobA (I3K84_01360), cobA (I3K84_04775).
  Isocitrate <=> Glyoxylate. Isocitrate <=> Succinate + Glyoxylate (R00479, EC 4.1.3.1). Catalysed by isocitrate/methylisocitrate lyase: aceA.
  D-Ribose 5-phosphate <=> 5-Phospho-alpha-D-ribose 1-diphosphate. ATP + D-Ribose 5-phosphate <=> AMP + 5-Phospho-alpha-D-ribose 1-diphosphate (R01049, EC 2.7.6.1). Catalysed by ribose-phosphate pyrophosphokinase: I3K84_08570.
  L-Serine <=> O-Acetyl-L-serine. L-Serine + Acetyl-CoA <=> O-Acetyl-L-serine + CoA (R00586, EC 2.3.1.30). Catalysed by serine O-acetyltransferase: cysE (I3K84_17750).
  2-Phospho-D-glycerate <=> 3-Phospho-D-glycerate (R01518, EC 5.4.2.11). Catalysed by 2,3-bisphosphoglycerate-dependent phosphoglycerate mutase: gpmA (I3K84_08050).
  alpha-D-Glucose 6-phosphate <=> beta-D-Fructose 6-phosphate (R02740, EC 5.3.1.9). Catalysed by glucose-6-phosphate isomerase: pgi.
  S-Formylglutathione <=> Formate. S-Formylglutathione + H2O <=> Formate + Glutathione (R00527, EC 3.1.2.12). Catalysed by S-formylglutathione hydrolase: fghA (I3K84_01580).
  3-Hydroxypimeloyl-CoA <=> 3-Oxopimeloyl-CoA. 3-Hydroxypimeloyl-CoA + NAD+ <=> 3-Oxopimeloyl-CoA + NADH + H+ (R05305, EC 1.1.1.35). Catalysed by 3-hydroxyacyl-CoA dehydrogenase: I3K84_15535.
  5-Hydroxyisourate <=> 5-Hydroxy-2-oxo-4-ureido-2,5-dihydro-1H-imidazole-5-carboxylate. 5-Hydroxyisourate + H2O <=> 5-Hydroxy-2-oxo-4-ureido-2,5-dihydro-1H-imidazole-5-carboxylate (R06601, EC 3.5.2.17). Catalysed by 5-hydroxyisourate hydrolase: uraH (I3K84_18135).
  (S)-Allantoin <=> Allantoate. (S)-Allantoin + H2O <=> Allantoate (R02425, EC 3.5.2.5). Catalysed by allantoinase: puuE (I3K84_18100).
  Ammonia <=> L-Glutamine. ATP + L-Glutamate + Ammonia <=> ADP + Orthophosphate + L-Glutamine (R00253, EC 6.3.1.2). Catalysed by glutamine synthetase: glnA (I3K84_18490).
  3-Oxoadipate <=> 2-Maleylacetate. 3-Oxoadipate + NAD+ <=> 2-Maleylacetate + NADH + H+ (R02988, EC 1.3.1.32). Catalysed by maleylacetate reductase: I3K84_08250.
  3-Oxoadipate <=> 2-Maleylacetate. 3-Oxoadipate + NADP+ <=> 2-Maleylacetate + NADPH + H+ (R02989, EC 1.3.1.32). Catalysed by maleylacetate reductase: I3K84_08250.
  Thiosulfate <=> Tetrathionate. Tetrathionate + 2 e- <=> 2 Thiosulfate (R10150). Catalysed by tetrathionate reductase subunit A: ttrA (I3K84_05770); tetrathionate reductase subunit C: nrfD (I3K84_05765).
  D-Glucose 1-phosphate <=> UDP-glucose. UTP + D-Glucose 1-phosphate <=> Diphosphate + UDP-glucose (R00289, EC 2.7.7.9). Catalysed by UTP--glucose-1-phosphate uridylyltransferase: galU (I3K84_00525).
  UDP-glucose <=> UDP-glucuronate. UDP-glucose + H2O + 2 NAD+ <=> UDP-glucuronate + 2 NADH + 2 H+ (R00286, EC 1.1.1.22). Catalysed by UDPglucose 6-dehydrogenase: I3K84_10980.
  O-Phospho-L-serine <=> L-Serine. O-Phospho-L-serine + H2O <=> L-Serine + Orthophosphate (R00582, EC 3.1.3.3). Catalysed by phosphoserine phosphatase: serB (I3K84_19835).
  Pyridoxamine <=> Pyridoxal. Pyridoxamine + H2O + Oxygen <=> Pyridoxal + Ammonia + Hydrogen peroxide (R01710, EC 1.4.3.5). Catalysed by pyridoxamine 5'-phosphate oxidase: pdxH (I3K84_03640).
  Pyridoxine <=> Pyridoxal. Pyridoxine + Oxygen <=> Pyridoxal + Hydrogen peroxide (R01711, EC 1.4.3.5). Catalysed by pyridoxamine 5'-phosphate oxidase: pdxH.
  O-Phospho-L-homoserine <=> L-Threonine. O-Phospho-L-homoserine + H2O <=> L-Threonine + Orthophosphate (R01466, EC 4.2.3.1). Catalysed by threonine synthase: I3K84_19600.
  L-Homoserine <=> O-Succinyl-L-homoserine. Succinyl-CoA + L-Homoserine <=> CoA + O-Succinyl-L-homoserine (R01777, EC 2.3.1.46). Catalysed by homoserine O-acetyltransferase/O-succinyltransferase: I3K84_13360.
  (4R,7R)-4-Isopropenyl-7-methyl-2-oxo-oxepanone <=> (3R)-6-Hydroxy-3-isopropenyl-heptanoate. (4R,7R)-4-Isopropenyl-7-methyl-2-oxo-oxepanone + H2O <=> (3R)-6-Hydroxy-3-isopropenyl-heptanoate (R06390, EC 3.1.1.83). Catalysed by epsilon-lactone hydrolase: I3K84_12425.
  epsilon-Caprolactone <=> 6-Hydroxyhexanoic acid. epsilon-Caprolactone + H2O <=> 6-Hydroxyhexanoic acid (R03751, EC 3.1.1.83). Catalysed by epsilon-lactone hydrolase: I3K84_12425.
  N-Succinyl-LL-2,6-diaminoheptanedioate <=> LL-2,6-Diaminoheptanedioate. N-Succinyl-LL-2,6-diaminoheptanedioate + H2O <=> Succinate + LL-2,6-Diaminoheptanedioate (R02734, EC 3.5.1.18). Catalysed by succinyl-diaminopimelate desuccinylase: dapE (I3K84_03575).
  LL-2,6-Diaminoheptanedioate <=> meso-2,6-Diaminoheptanedioate (R02735, EC 5.1.1.7). Catalysed by diaminopimelate epimerase: dapF (I3K84_15790).
  meso-2,6-Diaminoheptanedioate <=> L-Lysine. meso-2,6-Diaminoheptanedioate <=> L-Lysine + CO2 (R00451, EC 4.1.1.20). Catalysed by diaminopimelate decarboxylase: lysA (I3K84_09425).
  3-Hydroxy-3-(4-methylpent-3-en-1-yl)glutaryl-CoA <=> 7-Methyl-3-oxo-6-octenoyl-CoA. 3-Hydroxy-3-(4-methylpent-3-en-1-yl)glutaryl-CoA <=> 7-Methyl-3-oxo-6-octenoyl-CoA + Acetate (R08090, EC 4.1.3.4). Catalysed by hydroxymethylglutaryl-CoA lyase: I3K84_15445.
  2-Chloromaleylacetate <=> 2-Maleylacetate. 2-Chloromaleylacetate + NADH <=> 2-Maleylacetate + NAD+ + Cl- (R05355, EC 1.3.1.32). Catalysed by maleylacetate reductase: I3K84_08250.
  O-Phospho-L-serine <=> 3-Phosphonooxypyruvate. O-Phospho-L-serine + 2-Oxoglutarate <=> 3-Phosphonooxypyruvate + L-Glutamate (R04173, EC 2.6.1.52). Catalysed by phosphoserine aminotransferase: serC (I3K84_05920).
  2,3,4,5-Tetrahydrodipicolinate <=> (2S,4S)-4-Hydroxy-2,3,4,5-tetrahydrodipicolinate. 2,3,4,5-Tetrahydrodipicolinate + NAD+ + H2O <=> (2S,4S)-4-Hydroxy-2,3,4,5-tetrahydrodipicolinate + NADH + H+ (R04198, EC 1.17.1.8). Catalysed by 4-hydroxy-tetrahydrodipicolinate reductase: dapB (I3K84_14540).
  2,3,4,5-Tetrahydrodipicolinate <=> (2S,4S)-4-Hydroxy-2,3,4,5-tetrahydrodipicolinate. 2,3,4,5-Tetrahydrodipicolinate + NADP+ + H2O <=> (2S,4S)-4-Hydroxy-2,3,4,5-tetrahydrodipicolinate + NADPH + H+ (R04199, EC 1.17.1.8). Catalysed by 4-hydroxy-tetrahydrodipicolinate reductase: dapB.
  Protoanemonin <=> cis-Acetylacrylate. Protoanemonin + H2O <=> cis-Acetylacrylate (R05510, EC 3.1.1.45). Catalysed by carboxymethylenebutenolidase: I3K84_08255.
  2-Bromomaleylacetate <=> 2-Maleylacetate. 2-Bromomaleylacetate + NADH + H+ <=> 2-Maleylacetate + NAD+ + Bromide (R07781, EC 1.3.1.32). Catalysed by maleylacetate reductase: I3K84_08250.
  2,3,4,5-Tetrahydrodipicolinate <=> N-Succinyl-2-L-amino-6-oxoheptanedioate. Succinyl-CoA + 2,3,4,5-Tetrahydrodipicolinate + H2O <=> CoA + N-Succinyl-2-L-amino-6-oxoheptanedioate (R04365, EC 2.3.1.117). Catalysed by 2,3,4,5-tetrahydropyridine-2,6-dicarboxylate N-succinyltransferase: dapD (I3K84_03585).
  cis-4-Carboxymethylenebut-2-en-4-olide <=> 2-Maleylacetate. cis-4-Carboxymethylenebut-2-en-4-olide + H2O <=> 2-Maleylacetate (R03893, EC 3.1.1.45). Catalysed by carboxymethylenebutenolidase: I3K84_08255.
  1,2-Dichloroethane <=> 2-Chloroethanol. 1,2-Dichloroethane + H2O <=> 2-Chloroethanol + Hydrochloric acid (R05284, EC 3.8.1.5). Catalysed by haloalkane dehalogenase: tadA (I3K84_03095).
  trans-1,3-Dichloropropene <=> trans-3-Chloro-2-propene-1-ol. trans-1,3-Dichloropropene + H2O <=> trans-3-Chloro-2-propene-1-ol + Hydrochloric acid (R05367, EC 3.8.1.5). Catalysed by haloalkane dehalogenase: tadA.
  cis-1,3-Dichloropropene <=> cis-3-Chloro-2-propene-1-ol. cis-1,3-Dichloropropene + H2O <=> cis-3-Chloro-2-propene-1-ol + Hydrochloric acid (R05368, EC 3.8.1.5). Catalysed by haloalkane dehalogenase: tadA.
  1,3,4,6-Tetrachloro-1,4-cyclohexadiene <=> 2,4,5-Trichloro-2,5-cyclohexadiene-1-ol. 1,3,4,6-Tetrachloro-1,4-cyclohexadiene + H2O <=> 2,4,5-Trichloro-2,5-cyclohexadiene-1-ol + Hydrochloric acid (R05369, EC 3.8.1.5). Catalysed by haloalkane dehalogenase: tadA.
  2,4,5-Trichloro-2,5-cyclohexadiene-1-ol <=> 2,5-Dichloro-2,5-cyclohexadiene-1,4-diol. 2,4,5-Trichloro-2,5-cyclohexadiene-1-ol + H2O <=> 2,5-Dichloro-2,5-cyclohexadiene-1,4-diol + Hydrochloric acid (R05370, EC 3.8.1.5). Catalysed by haloalkane dehalogenase: tadA.
  cis-2-Chloro-4-carboxymethylenebut-2-en-1,4-olide <=> 2-Chloromaleylacetate. cis-2-Chloro-4-carboxymethylenebut-2-en-1,4-olide + H2O <=> 2-Chloromaleylacetate (R05511, EC 3.1.1.45). Catalysed by carboxymethylenebutenolidase: I3K84_08255.
  trans-4-Carboxymethylenebut-2-en-4-olide <=> 2-Maleylacetate. trans-4-Carboxymethylenebut-2-en-4-olide + H2O <=> 2-Maleylacetate (R06838, EC 3.1.1.45). Catalysed by carboxymethylenebutenolidase: I3K84_08255.
  Urea-1-carboxylate <=> CO2. Urea-1-carboxylate + H2O <=> 2 CO2 + 2 Ammonia (R00005, EC 3.5.1.54). Catalysed by allophanate hydrolase: atzF (I3K84_12835).
  (4S,7R)-4-Isopropenyl-7-methyl-2-oxo-oxepanone <=> (3S)-6-Hydroxy-3-isopropenyl-heptanoate. (4S,7R)-4-Isopropenyl-7-methyl-2-oxo-oxepanone + H2O <=> (3S)-6-Hydroxy-3-isopropenyl-heptanoate (R06392, EC 3.1.1.83). Catalysed by epsilon-lactone hydrolase: I3K84_12425.
  2,5-Dichloro-carboxymethylenebut-2-en-4-olide <=> 2,5-Dichloro-4-oxohex-2-enedioate. 2,5-Dichloro-carboxymethylenebut-2-en-4-olide + H2O <=> 2,5-Dichloro-4-oxohex-2-enedioate (R06835, EC 3.1.1.45). Catalysed by carboxymethylenebutenolidase: I3K84_08255.
  2,5-Dichloro-4-oxohex-2-enedioate <=> 2-Chloro-3-oxoadipate. 2,5-Dichloro-4-oxohex-2-enedioate + 2 NADH + 2 H+ <=> 2-Chloro-3-oxoadipate + Hydrochloric acid + 2 NAD+ (R06848, EC 1.3.1.32). Catalysed by maleylacetate reductase: I3K84_08250.
  beta-1,2,3,4,5,6-Hexachlorocyclohexane <=> beta-2,3,4,5,6-Pentachlorocyclohexanol. beta-1,2,3,4,5,6-Hexachlorocyclohexane + H2O <=> beta-2,3,4,5,6-Pentachlorocyclohexanol + Hydrochloric acid (R07669, EC 3.8.1.5). Catalysed by haloalkane dehalogenase: tadA.
  beta-2,3,4,5,6-Pentachlorocyclohexanol <=> beta-2,3,5,6-Tetrachloro-1,4-cyclohexanediol. beta-2,3,4,5,6-Pentachlorocyclohexanol + H2O <=> beta-2,3,5,6-Tetrachloro-1,4-cyclohexanediol + Hydrochloric acid (R07670, EC 3.8.1.5). Catalysed by haloalkane dehalogenase: tadA.
  Trinitrotoluene <=> 4-Hydroxylamino-2,6-dinitrotoluene. Trinitrotoluene + 2 NADPH + 2 H+ <=> 4-Hydroxylamino-2,6-dinitrotoluene + 2 NADP+ + H2O (R08014, EC 1.-.-.-). Catalysed by N-ethylmaleimide reductase: I3K84_13005.
  Trinitrotoluene <=> 4-Hydroxylamino-2,6-dinitrotoluene. Trinitrotoluene + 2 NADH + 2 H+ <=> 4-Hydroxylamino-2,6-dinitrotoluene + 2 NAD+ + H2O (R08017, EC 1.-.-.-). Catalysed by N-ethylmaleimide reductase: I3K84_13005.
  Trinitrotoluene <=> 2-Hydroxylamino-4,6-dinitrotoluene. Trinitrotoluene + 2 NADH + 2 H+ <=> 2-Hydroxylamino-4,6-dinitrotoluene + 2 NAD+ + H2O (R08042, EC 1.-.-.-). Catalysed by N-ethylmaleimide reductase: I3K84_13005.
  5-Fluoromuconolactone <=> 2-Maleylacetate. 5-Fluoromuconolactone + H2O <=> 2-Maleylacetate + Hydrofluoric acid (R08120, EC 3.1.1.45). Catalysed by carboxymethylenebutenolidase: I3K84_08255.
  4-Fluoromuconolactone <=> 2-Maleylacetate. 4-Fluoromuconolactone + H2O <=> 2-Maleylacetate + Hydrofluoric acid (R08121, EC 3.1.1.45). Catalysed by carboxymethylenebutenolidase: I3K84_08255.
  2,3,5-Trichlorodienelactone <=> 2,3,5-Trichloromaleylacetate. 2,3,5-Trichlorodienelactone + H2O <=> 2,3,5-Trichloromaleylacetate (R09136, EC 3.1.1.45). Catalysed by carboxymethylenebutenolidase: I3K84_08255.
  2,3,5-Trichloromaleylacetate <=> 2,4-Dichloro-3-oxoadipate. 2,3,5-Trichloromaleylacetate + 2 NADH + 2 H+ <=> 2,4-Dichloro-3-oxoadipate + 2 NAD+ + Hydrochloric acid (R09137, EC 1.3.1.32). Catalysed by maleylacetate reductase: I3K84_08250.
  2,3,5-Trichloromaleylacetate <=> 2,4-Dichloro-3-oxoadipate. 2,3,5-Trichloromaleylacetate + 2 NADPH + 2 H+ <=> 2,4-Dichloro-3-oxoadipate + 2 NADP+ + Hydrochloric acid (R09138, EC 1.3.1.32). Catalysed by maleylacetate reductase: I3K84_08250.
  3-Chloro-2-methyldienelactone <=> 3-Chloro-2-methylmaleylacetate. 3-Chloro-2-methyldienelactone + H2O <=> 3-Chloro-2-methylmaleylacetate (R09220, EC 3.1.1.45). Catalysed by carboxymethylenebutenolidase: I3K84_08255.
  2-Chloro-5-methyl-cis-dienelactone <=> 2-Chloro-5-methylmaleylacetate. 2-Chloro-5-methyl-cis-dienelactone + H2O <=> 2-Chloro-5-methylmaleylacetate (R09222, EC 3.1.1.45). Catalysed by carboxymethylenebutenolidase: I3K84_08255.
  2-Chloro-5-methylmaleylacetate <=> 5-Methylmaleylacetate. 2-Chloro-5-methylmaleylacetate + NADH + H+ <=> 5-Methylmaleylacetate + NAD+ + Hydrochloric acid (R09223, EC 1.3.1.32). Catalysed by maleylacetate reductase: I3K84_08250.
  5-Methylmaleylacetate <=> 2-Methyl-3-oxoadipate. 5-Methylmaleylacetate + NADH + H+ <=> 2-Methyl-3-oxoadipate + NAD+ (R09224, EC 1.3.1.32). Catalysed by maleylacetate reductase: I3K84_08250.

[Other genes on the map]
  fdx (I3K84_03355): ferredoxin, 2Fe-2S [K04755]

[Modules complete in this genome]
  Pentose phosphate pathway, non-oxidative phase, fructose-6P => ribose-5P (M00007)
  Denitrification, nitrate => nitrogen (M00529)
  Assimilatory nitrate reduction, nitrate => ammonia (M00531)
  Catechol ortho-cleavage, catechol => 3-oxoadipate (M00568)
  Methylcitrate cycle (M00982)
